diethylphosphate degradation in Phenylobacterium zucineum
Subsystem of Phenylobacterium-zucineum (paromita98/RECONSTRUCTION-OF-GENOME-SCALE-METABOLIC-MODEL), a genome-scale metabolic model of Phenylobacterium zucineum. It holds 5 reactions and 4 genes.

1. Glycerone phosphate phosphohydrolase (alkaline optimum), EC 3.1.3.2
   H2O + Glycerone-phosphate -> Phosphate + Glycerone  (cytosol)
   Genes: NC_011144_1_2794286_2792778 or NC_011144_1_3126845_3128302 or NC_011144_1_321696_320914 or NC_011144_1_416858_418489
   KEGG R01010; MetaNetX MNXR95764

2. thiamin monophosphate phosphohydrolase, EC 3.1.3.2
   H2O + Thiamine phosphate -> Phosphate + Thiamin  (cytosol)
   Genes: NC_011144_1_2794286_2792778 or NC_011144_1_3126845_3128302 or NC_011144_1_321696_320914 or NC_011144_1_416858_418489
   KEGG R02135; MetaNetX MNXR104823

3. 4-Nitrophenyl phosphate phosphohydrolase, EC 3.1.3.2
   H2O + 4-Nitrophenyl phosphate -> Phosphate + PNP  (cytosol)
   Genes: NC_011144_1_2794286_2792778 or NC_011144_1_3126845_3128302 or NC_011144_1_321696_320914 or NC_011144_1_416858_418489
   KEGG R03024; MetaNetX MNXR107896

4. 2-Amino-4-hydroxy-6-(erythro-1,2,3-trihydroxypropyl) dihydropteridine triphosphate phosphohydrolase (alkaline optimum), EC 3.1.3.2, 3.1.3.1
   3 H2O + 7,8-Dihydroneopterin 3'-triphosphate -> 2 H+ + 3 Phosphate + Dihydroneopterin  (cytosol)
   Genes: NC_011144_1_2794286_2792778 or NC_011144_1_3126845_3128302 or NC_011144_1_321696_320914 or NC_011144_1_416858_418489
   MetaNetX MNXR95665

5. alkaline phosphatase, EC 3.1.3.2, 3.1.3.1
   H2O + ethylphosphate -> Phosphate + Ethanol  (cytosol)
   Genes: NC_011144_1_2794286_2792778 or NC_011144_1_3126845_3128302 or NC_011144_1_321696_320914 or NC_011144_1_416858_418489